Nicotinate and nicotinamide metabolism in an organism or community that the file does not name
Subsystem of allOutput (diCenzo-GC/Rhizobium_review_article), a genome-scale metabolic model of an organism or community that the file does not name. It holds 7 reactions and 8 genes.
The model file names no subsystems; reactions are grouped by the subsystem or pathway that their identifiers have in BiGG, VMH, KEGG or MetaCyc, so a group may be only a fragment of its pathway.

1. L-aspartate oxidase, EC 1.4.3.16
   O2 + L-Aspartate => H2O2 + H+ + Iminoaspartate  (cytosol)
   Genes: smc02599
   Note: PROTEIN_ASSOCIATION:NadB;KEGG_RID:R00481;PROTEIN_CLASS:1.4.3.16;SUPPORT_LEVEL:Experimental;REFERENCES:This study

2. quinolinate synthase, EC 2.5.1.72
   Glycerone-phosphate + Iminoaspartate => 2 H2O + Phosphate + H+ + Quinolinate  (cytosol)
   Genes: smc02601
   Note: PROTEIN_ASSOCIATION:NadA;KEGG_RID:R04292;PROTEIN_CLASS:2.5.1.72;SUPPORT_LEVEL:Experimental;REFERENCES:This study

3. Nicotinate-nucleotide pyrophosphorylase, EC 2.4.2.19
   2 H+ + PRPP + Quinolinate => CO2 + PPi + Nicotinate ribonucleotide  (cytosol)
   Genes: smc02598
   Note: PROTEIN_ASSOCIATION:NadC;KEGG_RID:R03348;PROTEIN_CLASS:2.4.2.19;SUPPORT_LEVEL:Experimental;REFERENCES:This study

4. Nicotinate-nucleotide adenylyltransferase, EC 2.7.7.1, 2.7.7.18
   ATP + Nicotinate ribonucleotide <=> PPi + Deamido-NAD  (cytosol)
   Genes: smc03778
   Note: PROTEIN_ASSOCIATION:NadD;KEGG_RID:R03005;PROTEIN_CLASS:2.7.7.1;SUPPORT_LEVEL:Experimental;REFERENCES:This study

5. NAD+ synthase, EC 6.3.1.5, 6.3.5.1
   ATP + NH3 + Deamido-NAD => NAD + PPi + AMP  (cytosol)
   Genes: smc00161
   Note: PROTEIN_ASSOCIATION:NadE;KEGG_RID:R00189;PROTEIN_CLASS:6.3.1.5;SUPPORT_LEVEL:Experimental;REFERENCES:This study

6. Nicotinate phosphoribosyltransferase, EC 2.4.2.11
   PPi + Nicotinate ribonucleotide <=> H+ + PRPP + Niacin  (cytosol)
   Genes: smc02276 or NonEssential
   Note: PROTEIN_ASSOCIATION:(PncB or NonEssential);KEGG_RID:R01724;PROTEIN_CLASS:6.3.4.21;SUPPORT_LEVEL:Predicted;REFERENCES:;The function of this gene is predicted based on homology.  It did not appear essential in this TnSeq data.  This was included to remove the accumulation of niacin from the rx02897 reaction, and PncB is therefore likely non-essential due to other fates of the niacin when this reaction is blocked.  A NonEssential gene has been added so that PncB is not essential in silico.

7. NAD+ kinase, EC 2.7.1.23
   ATP + NAD <=> NADP + ADP  (cytosol)
   Genes: smc01331
   Note: PROTEIN_ASSOCIATION:PpnK;KEGG_RID:R00104;PROTEIN_CLASS:2.7.1.23;SUPPORT_LEVEL:Experimental;REFERENCES:This study

Genes: smc02599, smc02601, smc02598, smc03778, smc00161, smc01331, smc02276, NonEssential